Nicotinate and nicotinamide metabolism in an organism or community that the file does not name
Subsystem of MEint1719_SEED_model (celawson87/reverseEcology), a genome-scale metabolic model of an organism or community that the file does not name. It holds 7 reactions and 6 genes.
The model file names no subsystems; reactions are grouped by the subsystem or pathway that their identifiers have in BiGG, VMH, KEGG or MetaCyc, so a group may be only a fragment of its pathway.

1. L-aspartate oxidase (rxn00338_c0), EC 1.4.3.16
   L-Aspartate + O2 → H+ + Iminoaspartate + H2O2  (cytosol_0)
   Genes: MEint1719_CDS_2120

2. quinolinate synthase (rxn02988_c0), EC 2.5.1.72
   Iminoaspartate + Glycerone-phosphate → Quinolinate + H+ + 2 H2O + Phosphate  (cytosol_0)
   Genes: MEint1719_CDS_2121

3. Nicotinate-nucleotide:pyrophosphate phosphoribosyltransferase (rxn02402_c0), EC 2.4.2.19
   Quinolinate + 2 H+ + PRPP → CO2 + Nicotinate ribonucleotide + PPi  (cytosol_0)
   Genes: MEint1719_CDS_2119

4. ATP:nicotinamide-nucleotide adenylyltransferase (rxn02155_c0), EC 2.7.7.1
   ATP + Nicotinate ribonucleotide ⇌ PPi + Deamido-NAD  (cytosol_0)
   Genes: MEint1719_CDS_2096

5. Deamino-NAD+:ammonia ligase (AMP-forming) (rxn00138_c0), EC 6.3.1.5
   ATP + NH3 + Deamido-NAD → AMP + NAD + PPi  (cytosol_0)
   Genes: MEint1719_CDS_3047

6. Deamido-NAD+:L-glutamine amido-ligase (AMP-forming) (rxn00190_c0), EC 6.3.5.1
   ATP + H2O + Deamido-NAD + L-Glutamine → AMP + NAD + PPi + L-Glutamate  (cytosol_0)
   Genes: MEint1719_CDS_3047

7. ATP:NAD+ 2'-phosphotransferase (rxn00077_c0), EC 2.7.1.23
   ATP + NAD ⇌ NADP + ADP  (cytosol_0)
   Genes: MEint1719_CDS_3368

Genes: MEint1719_CDS_2121, MEint1719_CDS_2096, MEint1719_CDS_3047, MEint1719_CDS_2120, MEint1719_CDS_2119, MEint1719_CDS_3368